Thiamine metabolism in Lactiplantibacillus plantarum 16
Subsystem of Lactobacillus plantarum 16 (Tjmoutinho/Lactobacillus), a genome-scale metabolic model of Lactiplantibacillus plantarum 16. It holds 7 reactions and 6 genes.
The model file names no subsystems; reactions are grouped by the subsystem or pathway that their identifiers have in BiGG, VMH, KEGG or MetaCyc, so a group may be only a fragment of its pathway.

1. ATP:thiamine diphosphotransferase, EC 2.7.6.2
   ATP + Thiamin <-> AMP + TPP + H+  (cytosol)
   Genes: 1327988_._3_._peg_._1283

2. ATP:thiamin-phosphate phosphotransferase, EC 2.7.4.16
   ATP + H+ + Thiamine phosphate <-> ADP + TPP  (cytosol)
   Genes: 1327988_._3_._peg_._1381

3. Thiamin hydrolase, EC 3.5.99.2
   H2O + Thiamin -> H+ + Toxopyrimidine + 4-Methyl-5--2-hydroxyethyl-thiazole  (cytosol)
   Genes: 1327988_._3_._peg_._207

4. ATP:4-amino-5-hydroxymethyl-2-methylpyrimidine 5-phosphotransferase, EC 2.7.1.49
   ATP + Toxopyrimidine <-> ADP + H+ + 4-Amino-5-phosphomethyl-2-methylpyrimidine  (cytosol)
   Genes: 1327988_._3_._peg_._103

5. ATP:4-amino-2-methyl-5-phosphomethylpyrimidine phosphotransferase, EC 2.7.4.7
   ATP + H+ + 4-Amino-5-phosphomethyl-2-methylpyrimidine <-> ADP + 4-Amino-2-methyl-5-diphosphomethylpyrimidine  (cytosol)
   Genes: 1327988_._3_._peg_._103

6. ATP:4-methyl-5-(2-hydroxyethyl)-thiazole 2-phosphotransferase, EC 2.7.1.50
   ATP + 4-Methyl-5--2-hydroxyethyl-thiazole <-> ADP + H+ + 4-Methyl-5--2-phosphoethyl-thiazole  (cytosol)
   Genes: 1327988_._3_._peg_._102

7. 1-Deoxy-D-xylulose-5-phosphate pyruvate-lyase (carboxylating), EC 2.2.1.7
   Pyruvate + H+ + Glyceraldehyde3-phosphate -> CO2 + 1-deoxy-D-xylulose5-phosphate  (cytosol)
   Genes: 1327988_._3_._peg_._2125